blankName (saracardoso/Metabolic_Models): Cholesterol biosynthesis 1 (Bloch pathway)
Organism: Homo sapiens
27 reactions and 21 genes.

reaction | equation | compartment | EC | gene rule | PMID
MAR01440 | 2 H+ + HMG-CoA + 2 NADPH => (R)-mevalonate + CoA + 2 NADP+ | cytosol | 1.1.1.34 | HMGCR | 10698924, 11108725, 12454262, 3745272, 3883347
MAR01445 | (R)-mevalonate + ATP => (R)-5-phosphomevalonate + ADP + H+ | cytosol | 2.7.1.36 | MVK | 1377680, 14730012, 11108725, 11111075, 12121718, 14730012, 17180682, 7904598
MAR01448 | (R)-5-diphosphomevalonate + ADP <=> (R)-5-phosphomevalonate + ATP | cytosol | 2.7.4.2 | PMVK | 16519518, 14729858, 10191291, 11108725, 12121718, 14729858, 17180682, 8663599
MAR01454 | isopentenyl-pPP => dimethylallyl-PP | cytosol | 5.3.3.2 | IDI1 or IDI2 | 8806705, 11108725, 12121718, 17180682, 8806705
MAR01465 | PPi + presqualene-PP <=> 2 farnesyl-PP | cytosol | 2.5.1.21 | FDFT1 | 10896663, 11108725, 1527001, 17180682, 7864626, 8509416
MAR01467 | H+ + NADPH + presqualene-PP => NADP+ + PPi + squalene | cytosol | 2.5.1.21 | FDFT1 | 10896663, 10449533, 1527001, 7864626, 8509416
MAR01470 | H+ + NADPH + O2 + squalene => H2O + NADP+ + squalene 2,3-oxide | cytosol | 1.14.13.132 | SQLE | 10666321, 10484604, 10666321, 11108725, 7946524, 8993542
MAR01473 | squalene 2,3-oxide => lanosterol | cytosol | 5.4.99.7 | LSS | 8593458, 5918048, 10484604, 11108725, 7639730, 7946524, 8993542
MAR01477 | H+ + lanosterol + NADPH + O2 => 4,4-dimethyl-14alpha-hydroxymethyl-5alpha-cholesta-8,24-dien-3beta-ol + H2O + NADP+ | cytosol | 1.14.13.70 | CYP51A1 | - Closed in the default model.
MAR01478 | 4,4-dimethyl-14alpha-hydroxymethyl-5alpha-cholesta-8,24-dien-3beta-ol + H+ + NADPH + O2 => 4,4-dimethyl-14alpha-formyl-5alpha-cholesta-8,24-dien-3beta-ol + 2 H2O + NADP+ | cytosol | 1.14.13.70 | CYP51A1 | - Closed in the default model.
MAR01479 | 4,4-dimethyl-14alpha-formyl-5alpha-cholesta-8,24-dien-3beta-ol + NADPH + O2 => 4,4-dimethyl-5alpha-cholesta-8,14,24-trien-3beta-ol + formate + H2O + NADP+ | cytosol | 1.14.13.70 | CYP51A1 | 11111101 Closed in the default model.
MAR01484 | 4,4-dimethyl-5alpha-cholesta-8,14,24-trien-3beta-ol + H+ + NADPH => 14-demethyllanosterol + NADP+ | cytosol | 1.3.1.70 | LBR or TM7SF2 | 16784888, 11969204, 7946524
MAR01490 | 14-demethyllanosterol + H+ + NADPH + O2 => 4alpha-hydroxymethyl-4beta-methyl-5alpha-cholesta-8,24-dien-3beta-ol + H2O + NADP+ | cytosol | 1.14.13.72 | MSMO1 or FAXDC2 | -
MAR01493 | 4alpha-hydroxymethyl-4beta-methyl-5alpha-cholesta-8,24-dien-3beta-ol + H+ + NADPH + O2 => 4alpha-formyl-4beta-methyl-5alpha-cholesta-8,24-dien-3beta-ol + 2 H2O + NADP+ | cytosol | 1.14.13.72 | MSMO1 or FAXDC2 | -
MAR01494 | 4alpha-formyl-4beta-methyl-5alpha-cholesta-8,24-dien-3beta-ol + H+ + NADPH + O2 => 4alpha-carboxy-4beta-methyl-5alpha-cholesta-8,24-dien-3beta-ol + H2O + NADP+ | cytosol | 1.14.13.72 | MSMO1 or FAXDC2 | -
MAR01495 | 4alpha-carboxy-4beta-methyl-5alpha-cholesta-8,24-dien-3beta-ol + NADP+ => 3-keto-4-methylzymosterol + CO2 + H+ + NADPH | cytosol | 1.1.1.170 | NSDHL or MAGEA2B or MAGEA2 | 10369263, 11969204, 12837764, 14506130, 7946524 Closed in the default model.
MAR01500 | 3-keto-4-methylzymosterol + 3 H+ + NADP+ <=> 4alpha-methylzymosterol + NADPH | cytosol | 1.1.1.270 | HSD17B7 | 11969204, 10544267, 12732193, 12829805
MAR01502 | 4alpha-methylzymosterol + H+ + NADPH + O2 => 4alpha-hydroxymethyl-5alpha-cholesta-8,24-dien-3beta-ol + H2O + NADP+ | cytosol | 1.14.13.72 | MSMO1 or FAXDC2 | -
MAR01503 | 4alpha-hydroxymethyl-5alpha-cholesta-8,24-dien-3beta-ol + H+ + NADPH + O2 => 4alpha-formyl-5alpha-cholesta-8,24-dien-3beta-ol + 2 H2O + NADP+ | cytosol | 1.14.13.72 | MSMO1 or FAXDC2 | -
MAR01504 | 4alpha-formyl-5alpha-cholesta-8,24-dien-3beta-ol + H+ + NADPH + O2 => 4alpha-carboxy-5alpha-cholesta-8,24-dien-3beta-ol + H2O + NADP+ | cytosol | 1.14.13.72 | MSMO1 or FAXDC2 | -
MAR01505 | 4alpha-carboxy-5alpha-cholesta-8,24-dien-3beta-ol + NADP+ => 5alpha-cholesta-8,24-dien-3-one + CO2 + H+ + NADPH | cytosol | 1.1.1.170 | NSDHL | 14506130
MAR01509 | 5alpha-cholesta-8,24-dien-3-one + H+ + NADPH => NADP+ + zymosterol | cytosol | 1.1.1.270 | HSD17B7 | 11969204
MAR01512 | zymosterol => 5alpha-cholesta-7,24-dien-3beta-ol | cytosol | 5.3.3.5 | EBP | 10391218, 10391219, 12133002, 2422166, 7946524
MAR01516 | 5alpha-cholesta-7,24-dien-3beta-ol + H+ + NADPH + O2 => 7-dehydrodesmosterol + 2 H2O + NADP+ | cytosol | 1.14.21.6 | SC5D | 12189593, 12812989, 11969204
MAR01519 | 7-dehydrodesmosterol + H+ + NADPH => desmosterol + NADP+ | cytosol | 1.3.1.21 | DHCR7 | 9465114, 15670717, 9465114, 11111101
MAR01526 | desmosterol + H+ + NADPH => cholesterol + NADP+ | cytosol | 1.3.1.72 | DHCR24 | 11519011, 15670717, 7946524, 9465114
MAR01496 | 4alpha-carboxy-4beta-methyl-5alpha-cholesta-8,24-dien-3beta-ol + NAD+ => 3-keto-4-methylzymosterol + CO2 + H+ + NADH | cytosol | 1.1.1.170 | NSDHL | 14506130, 10369263, 11969204, 12837764, 14506130, 7946524